One subsystem of AGORA 1.03 Yersinia rohdei ATCC 43380, a genome-scale metabolic model of Yersinia rohdei ATCC 43380: 28 reactions and 25 genes.

1. oxidoreductase
   2-Octaprenyl-3-methyl-6-methoxy-1,4-benzoquinone + NADPH + O2 → H2O + NADP+ + 2-Octaprenyl-3-methyl-5-hydroxy-6-methoxy-1,4-benzoquinone  (cytosol)
   Genes: g.2092.peg.2686 or g.2092.peg.2339

2. 3-demethylubiquinone-9 3-o-methyltransferase
   S-Adenosyl-L-methionine + 2-Octaprenyl-3-methyl-5-hydroxy-6-methoxy-1,4-benzoquinone ⇌ S-Adenosyl-L-homocysteine + Ubiquinone-8  (cytosol)
   Genes: g.2092.peg.1361

3. S-adenosylmethione:2-demthylmenaquinone methyltransferase (menaquinone 8)
   2-Demethylmenaquinone 8 + S-Adenosyl-L-methionine ⇌ S-Adenosyl-L-homocysteine + H+ + Menaquinone 8  (cytosol)
   Genes: g.2092.peg.355

4. 2-heptaprenyl-1,4-naphthoquinone methyltransferase (EC 2.1.1.163)
   S-Adenosyl-L-methionine + Demethylphylloquinone ⇌ S-Adenosyl-L-homocysteine + H+ + phylloquinone  (cytosol)
   Genes: g.2092.peg.355

5. S-adenosylmethione:2-demthylmenaquinole methyltransferase (menaquinone 8), EC 2.1.1.163
   2-Demethylmenaquinol 8 + S-Adenosyl-L-methionine → S-Adenosyl-L-homocysteine + H+ + Menaquinol 8  (cytosol)
   Genes: 527004.3.peg.1481

6. Chorismate pyruvate lyase, EC 4.1.3.40
   chorismate → 4-hydroxybenzoate + pyruvate  (cytosol)
   Genes: 527004.3.peg.2953

7. Hydroxybenzoate octaprenyltransferase, EC 2.5.1.39
   4-hydroxybenzoate + all-trans-Octaprenyl diphosphate → 3-Octaprenyl-4-hydroxybenzoate + Diphosphate  (cytosol)
   Genes: 527004.3.peg.2952

8. Octaprenyl-hydroxybenzoate decarboxylase, EC 4.1.1.98
   3-Octaprenyl-4-hydroxybenzoate + H+ → 2-Octaprenylphenol + CO2  (cytosol)
   Genes: 527004.3.peg.1490 and 527004.3.peg.2027

9. R04987
   2-Octaprenylphenol + H+ + NADPH + O2 → 2-Octaprenyl-6-hydroxyphenol + H2O + NADP+  (cytosol)
   Genes: g.2092.peg.905

10. 2-octaprenyl-6-hydroxyphenol methylase, EC 2.1.1.222
   2-Octaprenyl-6-hydroxyphenol + S-Adenosyl-L-methionine → 2-Octaprenyl-6-methoxyphenol + S-Adenosyl-L-homocysteine + H+  (cytosol)
   Genes: 527004.3.peg.1961

11. 2-octaprenyl-6-methoxyphenol hydroxylase
   2-Octaprenyl-6-methoxyphenol + O2 → 2-Octaprenyl-6-methoxy-1,4-benzoquinone + H2O  (cytosol)
   Genes: g.2092.peg.2837

12. 2-octaprenyl-6-methoxyphenol hydroxylase
   2-Octaprenyl-6-methoxyphenol + 0.5 O2 → 2-Octaprenyl-6-methoxy-1,4-benzoquinol  (cytosol)
   Genes: 527004.3.peg.3084

13. 2-Octaprenyl-6-methoxy-benzoquinol methylase, EC 2.1.1.201
   2-Octaprenyl-6-methoxy-1,4-benzoquinol + S-Adenosyl-L-methionine → 2-Octaprenyl-3-methyl-6-methoxy- 1,4-benzoquinol + S-Adenosyl-L-homocysteine + H+  (cytosol)
   Genes: 527004.3.peg.1481

14. 2-Octaprenyl-3-methyl-6-methoxy-1,4-benzoquinol hydroxylase
   2-Octaprenyl-3-methyl-6-methoxy- 1,4-benzoquinol + 0.5 O2 → 2-Octaprenyl-3-methyl-5-hydroxy-6-methoxy-1,4-benzoquinol  (cytosol)
   Genes: 527004.3.peg.3083 or 527004.3.peg.3408

15. 3-Dimethylubiquinonol 3-methyltransferase, EC 2.1.1.64
   2-Octaprenyl-3-methyl-5-hydroxy-6-methoxy-1,4-benzoquinol + S-Adenosyl-L-methionine → S-Adenosyl-L-homocysteine + H+ + Ubiquinol-8  (cytosol)
   Genes: 527004.3.peg.1961

16. 2-Octaprenyl-3-methyl-6-methoxy-1,4-benzoquinol hydroxylase (anaerobic)
   2-Octaprenyl-3-methyl-6-methoxy- 1,4-benzoquinol + 2 ATP + 3 H2O + NAD+ → 2-Octaprenyl-3-methyl-5-hydroxy-6-methoxy-1,4-benzoquinol + 2 ADP + 3 H+ + NADH + 2 phosphate  (cytosol)

17. 2-octaprenyl-6-methoxyphenol hydroxylase (anaerobic)
   2-Octaprenyl-6-methoxyphenol + 2 ATP + 3 H2O + NAD+ → 2-Octaprenyl-6-methoxy-1,4-benzoquinol + 2 ADP + 3 H+ + NADH + 2 phosphate  (cytosol)

18. 2-Octaprenylphenol hydroxylase
   2-Octaprenylphenol + 0.5 O2 → 2-Octaprenyl-6-hydroxyphenol  (cytosol)
   Genes: 527004.3.peg.1483

19. 2-Octaprenylphenol hydroxylase (anaerobic)
   2-Octaprenylphenol + 2 ATP + 3 H2O + NAD+ → 2-Octaprenyl-6-hydroxyphenol + 2 ADP + 3 H+ + NADH + 2 phosphate  (cytosol)

20. isochorismate synthase, EC 5.4.4.2
   chorismate ⇌ Isochorismate  (cytosol)
   Genes: 527004.3.peg.1975

21. 2-succinyl-5-enolpyruvyl-6-hydroxy-3-cyclohexene-1-carboxylic-acid synthase
   2-Oxoglutarate + H+ + Isochorismate → 2-Succinyl-5-enolpyruvyl-6-hydroxy-3-cyclohexene-1-carboxylate + CO2  (cytosol)
   Genes: 527004.3.peg.1974

22. 2-succinyl-6-hydroxy-2,4-cyclohexadiene-1-carboxylate synthase, EC 4.2.99.20
   2-Succinyl-5-enolpyruvyl-6-hydroxy-3-cyclohexene-1-carboxylate → 2-Succinyl-6-hydroxy-2,4-cyclohexadiene-1-carboxylate + pyruvate  (cytosol)
   Genes: 527004.3.peg.1973

23. O-succinylbenzoate-CoA synthase, EC 4.2.1.113
   2-Succinyl-6-hydroxy-2,4-cyclohexadiene-1-carboxylate → H2O + o-Succinylbenzoate  (cytosol)
   Genes: 527004.3.peg.1971

24. o-succinylbenzoate-CoA ligase, EC 6.2.1.26
   ATP + CoA + o-Succinylbenzoate → AMP + Diphosphate + O-Succinylbenzoyl-CoA  (cytosol)
   Genes: 527004.3.peg.1970

25. 1,4-dihydroxy-2-naphthoyl-CoA synthase
   H+ + O-Succinylbenzoyl-CoA → 1,4-Dihydroxy-2-naphthoyl-CoA + H2O  (cytosol)
   Genes: 527004.3.peg.1972

26. 1,4-dihydroxy-2-naphthoyl-CoA hydrolase
   1,4-Dihydroxy-2-naphthoyl-CoA + H2O → CoA + 1,4-Dihydroxy-2-naphthoate + H+  (cytosol)
   Genes: 527004.3.peg.138

27. 1,4-dihydroxy-2-naphthoate octaprenyltransferase
   1,4-Dihydroxy-2-naphthoate + all-trans-Octaprenyl diphosphate → 2-Demethylmenaquinone 8 + CO2 + H+ + Diphosphate  (cytosol)
   Genes: 527004.3.peg.1584

28. naphthoate synthase, EC 4.1.3.36
   O-Succinylbenzoyl-CoA → CoA + 1,4-Dihydroxy-2-naphthoate  (cytosol)
   Genes: g.2092.peg.1690

Genes: g.2092.peg.2686, g.2092.peg.2339, g.2092.peg.2837, 527004.3.peg.1481, g.2092.peg.355, 527004.3.peg.2953, 527004.3.peg.1584, 527004.3.peg.1972, 527004.3.peg.1961, g.2092.peg.1361, 527004.3.peg.2952, 527004.3.peg.1975, 527004.3.peg.138, g.2092.peg.905, g.2092.peg.1690, 527004.3.peg.3083, 527004.3.peg.3408, 527004.3.peg.3084, 527004.3.peg.1490, 527004.3.peg.2027, 527004.3.peg.1483, 527004.3.peg.1974, 527004.3.peg.1973, 527004.3.peg.1970, 527004.3.peg.1971

Subsystem: Ubiquinone and other terpenoid-quinone biosynthesis